Latilactobacillus_curvatus_ELA204093__testmultiplegenomes.RAST.fbamodel (TheMEMOLab/SalmonMicrobialGenomeAtlas_SMGA): Porphyrin and chlorophyll metabolism
Organism: Latilactobacillus curvatus
15 reactions and 3 genes.
The model file names no subsystems; reactions are grouped by the subsystem or pathway that their identifiers have in BiGG, VMH, KEGG or MetaCyc, so a group may be only a fragment of its pathway.

1. protoheme ferro lyase protoporphyrin forming, EC 4.99.1.1
   Protoporphyrin + Fe2+ <-> Heme + 2 H+  (cytosol_0)
   Genes: Latilactobacillus_curvatus_ELA204093__testmultiplegenomes.RAST.CDS.872 or Latilactobacillus_curvatus_ELA204093__testmultiplegenomes.RAST.CDS.871

2. ATP:cob(I)yrinic acid-a,c-diamide Cobeta-adenosyltransferase, EC 2.5.1.17
   ATP + H+ + Cob(I)yrinate diamide -> Triphosphate + Adenosyl cobyrinate diamide  (cytosol_0)
   Genes: Latilactobacillus_curvatus_ELA204093__testmultiplegenomes.RAST.CDS.1454

3. ATP:cobinamide Cobeta-adenosyltransferase, EC 2.5.1.17
   ATP + H+ + Cobinamide -> Triphosphate + Adenosyl cobinamide  (cytosol_0)
   Genes: Latilactobacillus_curvatus_ELA204093__testmultiplegenomes.RAST.CDS.1454

4. Adenosyl cobinamide kinase, EC 2.7.1.156
   ATP + Adenosyl cobinamide -> ADP + H+ + Adenosyl cobinamide phosphate  (cytosol_0)
   Genes: unknown gene

5. Adenosyl cobinamide phosphate guanyltransferase, EC 2.7.7.62
   GTP + Adenosyl cobinamide phosphate -> PPi + H+ + Adenosylcobinamide-GDP  (cytosol_0)
   Genes: unknown gene

6. Adenosylcobalamin 5'-phosphate synthase, EC 2.7.8.26
   alpha-Ribazole + Adenosylcobinamide-GDP -> GMP + Calomide + H+  (cytosol_0)
   Genes: unknown gene

7. ATP:cob(I)alamin Co-beta-adenosyltransferase, EC 2.5.1.17
   ATP + Cbl -> Calomide + Triphosphate  (cytosol_0)
   Genes: Latilactobacillus_curvatus_ELA204093__testmultiplegenomes.RAST.CDS.1454

8. 5 aminolevulinate hydro lyase adding 5 aminolevulinate and cyclizing porphobilinogen forming, EC 4.2.1.24
   2 5-Aminolevulinate -> 2 H2O + Porphobilinogen + H+  (cytosol_0)
   Genes: unknown gene

9. porphobilinogen 4 2 carboxyethyl 3 carboxymethylpyrrol 2 ylmethyltransferase hydrolysing, EC 2.5.1.61, 4.3.1.8
   4 Porphobilinogen + H2O -> 4 NH3 + Hydroxymethylbilane  (cytosol_0)
   Genes: unknown gene

10. Hydroxymethylbilane hydro-lyase(cyclizing), EC 4.2.1.75
   Hydroxymethylbilane -> UroporphyrinogenIII + H2O  (cytosol_0)
   Genes: unknown gene

11. S-Adenosyl-L-methionine:uroporphyrin-III C-methyltransferase, EC 2.1.1.107
   2 S-Adenosyl-L-methionine + UroporphyrinogenIII -> Precorrin 2 + H+ + 2 S-Adenosyl-homocysteine  (cytosol_0)
   Genes: unknown gene

12. S-Adenosyl-L-methionine:uroporphyrin-III C-methyltransferase, EC 1.3.1.76
   NAD + Precorrin 2 -> NADH + Sirohydrochlorin + 2 H+  (cytosol_0)
   Genes: unknown gene

13. S-Adenosyl-L-methionine:uroporphyrin-III C-methyltransferase, EC 4.99.1.4
   Fe2+ + Sirohydrochlorin -> 2 H+ + Siroheme  (cytosol_0)
   Genes: unknown gene

14. Nicotinate nucleotide dimethylbenzimidazole phospho D ribosyltransferase, EC 2.4.2.21
   Dimethylbenzimidazole + Nicotinate ribonucleotide -> alpha-Ribazole 5'-phosphate + H+ + Niacin  (cytosol_0)
   Genes: unknown gene

15. alpha-ribazole 5-phosphate phosphatase, EC 3.1.3.73
   alpha-Ribazole 5'-phosphate + H2O -> Phosphate + alpha-Ribazole  (cytosol_0)
   Genes: unknown gene